Brevibacterium_linens_Metacyc (JunGeng/Microbiota-D3): Entner-Doudoroff pathway II (non-phosphorylative)
Organism: Brevibacterium linens
3 reactions and 3 genes.

- ATP + (R)-glycerate → 2-phospho-D-glycerate + ADP + H+ in the system. glycerate 2-kinase (EC 2.7.1.165), encoded by WP_082819538.1.
- 2-phospho-D-glycerate ⇌ phosphoenolpyruvate + H2O in the system. enolase;phosphoglycerate enolase;phosphopyruvate hydratase (EC 4.2.1.11), encoded by WP_062861336.1.
- ADP + phosphoenolpyruvate + H+ → ATP + pyruvate in the system. pyruvate kinase (EC 2.7.1.40), encoded by WP_062861710.1.